ST32133_grampos_2022gapclosed (jeremymchacon/comets_protocols): Redox Metabolism
Organism: an organism or community that the file does not name
8 reactions and 13 genes.
The model file names no subsystems; reactions are grouped by the subsystem or pathway that their identifiers have in BiGG, VMH, KEGG or MetaCyc, so a group may be only a fragment of its pathway.

1. BMNMSHS
   Mycothiol (reduced) + Bimane -> 2 H+ + Bimane conjugated mycothiol (mtb)  (cytosol)

2. Cys-1D-myo-inositol 2-deoxy-D-glucopyranoside synthase
   ATP + L-Cysteine + 1D-myo-inositol 2-deoxy-D-glucopyranoside -> AMP + 2 H+ + Diphosphate + Cys-1D-myo-inositol 2-deoxy-D-glucopyranoside  (cytosol)
   Genes: ST2676249255

3. CYTBD2
   2 H+ [cytosol] + Menaquinol 8 [cytosol] + 0.5 O2 [cytosol] -> H2O [cytosol] + Menaquinone 8 [cytosol] + 2 H+ [extracellular space]
   Genes: G_ST2676252067 and ST2676252068 and ST2676252069

4. Formyl coa hydrolase, EC 3.1.2.10
   Formyl-CoA + H2O -> CoA + Formate + H+  (cytosol)
   Genes: ST2676255397

5. MYCTR
   NADP+ + 2 Mycothiol (reduced) <-> H+ + NADPH + Mycothiol (oxidized - dimer)  (cytosol)
   Genes: ST2676250757

6. MYCTR2
   Oxidized glutathione + 2 Mycothiol (reduced) <-> 2 Reduced glutathione + Mycothiol (oxidized - dimer)  (cytosol)
   Genes: ST2676250757

7. Peroxidase (multiple substrates), EC 1.11.1.7
   Hydrogen peroxide + Methanol -> Formaldehyde + 2 H2O  (cytosol)
   Genes: ST2676247789

8. Aldehyde dehydrogenase  formaldehyde  NAD, EC 1.2.1.46
   Formaldehyde + H2O + NAD+ -> Formate + 2 H+ + NADH  (cytosol)
   Genes: G_ST2676247984 or ST2676248177 or ST2676249699 or ST2676251504 or ST2676253185 or ST2676253228